Glycerolipid metabolism in Furfurilactobacillus rossiae DSM 15814
Subsystem of Lactobacillus rossiae DSM 15814 (Tjmoutinho/Lactobacillus), a genome-scale metabolic model of Furfurilactobacillus rossiae DSM 15814. It holds 4 reactions and 9 genes.
The model file names no subsystems; reactions are grouped by the subsystem or pathway that their identifiers have in BiGG, VMH, KEGG or MetaCyc, so a group may be only a fragment of its pathway.

reaction | equation | compartment | EC | gene rule | PMID
rxn00762_c: glycerol:NAD+ 2-oxidoreductase | NAD + Glycerol ⇌ NADH + H+ + Glycerone | cytosol | 1.1.1.6 | 1114972_._5_._peg_._1439 or 1114972_._5_._peg_._1439 | -
rxn00615_c: ATP:glycerol 3-phosphotransferase | ATP + Glycerol ⇌ ADP + H+ + Glycerol-3-phosphate | cytosol | 2.7.1.30 | 1114972_._5_._peg_._1642 or 1114972_._5_._peg_._221 | -
rxn00763_c: Glycerol:NAD+ oxidoreductase | NAD + Glycerol ⇌ NADH + H+ + D-Glyceraldehyde | cytosol | 1.1.1.-, 1.1.1.1, 1.1.1.21 | 1114972_._5_._peg_._1569 or 1114972_._5_._peg_._1632 or 1114972_._5_._peg_._2242 or 1114972_._5_._peg_._2258 or 1114972_._5_._peg_._2448 | -
rxn02235_c: propane-1,3-diol:NAD+ 1-oxidoreductase | NAD + 1,3-Propanediol ⇌ NADH + H+ + 3-Hydroxypropanal | cytosol | 1.1.1.202 | 1114972_._5_._peg_._1516 or 1114972_._5_._peg_._1516 | -

Genes: 1114972_._5_._peg_._1439, 1114972_._5_._peg_._1642, 1114972_._5_._peg_._221, 1114972_._5_._peg_._1569, 1114972_._5_._peg_._1632, 1114972_._5_._peg_._2242, 1114972_._5_._peg_._2258, 1114972_._5_._peg_._2448, 1114972_._5_._peg_._1516